1585.34 (Tjmoutinho/Lactobacillus): Thiamine metabolism
Organism: Lactobacillus delbrueckii subsp. bulgaricus
4 reactions and 6 genes.
The model file names no subsystems; reactions are grouped by the subsystem or pathway that their identifiers have in BiGG, VMH, KEGG or MetaCyc, so a group may be only a fragment of its pathway.

reaction | equation | compartment | EC | gene rule | PMID
rxn00440_c: ATP:thiamine diphosphotransferase | ATP + Thiamin ⇌ AMP + TPP + H+ | cytosol | 2.7.6.2 | 1585__SBML_DOTSBML_DOT__peg.1315 | -
rxn00438_c: ATP:thiamin-phosphate phosphotransferase | ATP + H+ + Thiamine phosphate ⇌ ADP + TPP | cytosol | 2.7.4.16 | 1585__SBML_DOTSBML_DOT__peg.908 | -
rxn01537_c: Thiamin hydrolase | H2O + Thiamin → H+ + Toxopyrimidine + 4-Methyl-5--2-hydroxyethyl-thiazole | cytosol | 3.5.99.2 | 1585__SBML_DOTSBML_DOT__peg.1994 | -
rxn03909_c: 1-Deoxy-D-xylulose-5-phosphate pyruvate-lyase (carboxylating) | Pyruvate + H+ + Glyceraldehyde3-phosphate → CO2 + 1-deoxy-D-xylulose5-phosphate | cytosol | 2.2.1.7 | 1585__SBML_DOTSBML_DOT__peg.1563 or 1585__SBML_DOTSBML_DOT__peg.1564 or 1585__SBML_DOTSBML_DOT__peg.1565 | -

Genes: 1585__SBML_DOTSBML_DOT__peg.1315, 1585__SBML_DOTSBML_DOT__peg.1994, 1585__SBML_DOTSBML_DOT__peg.1563, 1585__SBML_DOTSBML_DOT__peg.1564, 1585__SBML_DOTSBML_DOT__peg.1565, 1585__SBML_DOTSBML_DOT__peg.908